One subsystem of AGORA2 Escherichia coli P0302308 14, a genome-scale metabolic model of Escherichia coli P0302308 14, version 2.01: 11 reactions and 12 genes.

1. Acetyl Coenzyme A C-Acetyltransferase, EC 2.3.1.9
   2 Acetyl-CoA ⇌ Acetoacetyl-CoA + CoA  (cytosol)
   Genes: (ECP030230814_RS21395 or ECP030230814_RS13225) or (ECP030230814_RS21395 or ECP030230814_RS13225 or ECP030230814_RS15690)
   Rhea 21039; KEGG R00238; MetaNetX MNXR95194

2. anthranilate synthase, EC 4.1.3.27
   chorismate + L-glutamine → anthranilate + L-glutamate + H+ + Pyruvate  (cytosol)
   Genes: 1116162.3.1492_1.peg
   MetaNetX MNXR32743

3. anthranilate phosphoribosyltransferase, EC 2.4.2.18
   anthranilate + 5-Phospho-alpha-D-ribose 1-diphosphate → Diphosphate + N-(5-Phospho-D-ribosyl)anthranilate  (cytosol)
   Genes: 1116162.3.1491_5.peg
   MetaNetX MNXR68365

4. phosphoribosylanthranilate isomerase, EC 5.3.1.24
   N-(5-Phospho-D-ribosyl)anthranilate ⇌ 1-(2-Carboxyphenylamino)-1-deoxy-D-ribulose 5-phosphate  (cytosol)
   Genes: 1116162.3.1490_9_6.peg
   MetaNetX MNXR4422

5. indole-3-glycerol-phosphate synthase, EC 4.1.1.48
   1-(2-Carboxyphenylamino)-1-deoxy-D-ribulose 5-phosphate + H+ → C-(3-Indolyl)-glycerol 3-phosphate + CO2 + H2O  (cytosol)
   Genes: 1116162.3.1490_9_6.peg
   MetaNetX MNXR3091

6. tryptophan synthase (indoleglycerol phosphate), EC 4.2.1.20
   C-(3-Indolyl)-glycerol 3-phosphate + L-serine → Glyceraldehyde 3-phosphate + H2O + L-tryptophan  (cytosol)
   Genes: 1116162.3.1488_10.peg or 1116162.3.1489_11.peg
   MetaNetX MNXR7565

7. (1S,2R)-1-C-(indol-3-yl)glycerol 3-phosphate, EC 4.2.1.20
   C-(3-Indolyl)-glycerol 3-phosphate ⇌ Glyceraldehyde 3-phosphate + Indole  (cytosol)
   Genes: ECP030230814_RS07560 and ECP030230814_RS07565
   MetaNetX MNXR9546

8. tryptophan synthase (indole), EC 4.2.1.122, 4.2.1.20
   Indole + L-serine → H2O + L-tryptophan  (cytosol)
   Genes: ECP030230814_RS07560 and ECP030230814_RS07565

9. Tryptophan 2-monooxygenase, EC 1.13.12.3
   O2 + L-tryptophan → CO2 + H2O + Indole-3-acetamide  (cytosol)
   MetaNetX MNXR7538

10. Tryptophanase (L-tryptophan) irreversible
   H2O + L-tryptophan → Indole + Ammonium + Pyruvate  (cytosol)

11. anthranilate synthase 2, EC 4.1.3.27
   chorismate + Ammonium → anthranilate + H2O + H+ + Pyruvate  (cytosol)
   Genes: ECP030230814_RS07575 and ECP030230814_RS07580
   MetaNetX MNXR81688

Genes: ECP030230814_RS21395, ECP030230814_RS13225, ECP030230814_RS15690, 1116162.3.1491_5.peg, 1116162.3.1492_1.peg, ECP030230814_RS07575, ECP030230814_RS07580, 1116162.3.1490_9_6.peg, 1116162.3.1488_10.peg, 1116162.3.1489_11.peg, ECP030230814_RS07560, ECP030230814_RS07565

Subsystem: Tryptophan metabolism